long-chain fatty acid activation in an organism or community that the file does not name
Subsystem of DF (cumbof/muODE), a genome-scale metabolic model of an organism or community that the file does not name. It holds 33 reactions and 1 gene.

1. Butanoate:CoA ligase (AMP-forming) (rxn00873_c0), EC 6.2.1.2, 6.2.1.3
   ATP + CoA + Butyrate => PPi + H+ + AMP + Butyryl-CoA  (cytosol)
   Genes: CP102279_1_1815

2. Palmitate:CoA ligase (AMP-forming) (rxn00947_c0), EC 6.2.1.2, 6.2.1.3
   ATP + CoA + Palmitate => PPi + H+ + AMP + Palmitoyl-CoA  (cytosol)
   Genes: CP102279_1_1815

3. FACOAL140(ISO) (rxn05247_c0), EC 6.2.1.2, 6.2.1.3
   ATP + CoA + fa1 => PPi + AMP + fa1coa  (cytosol)
   Genes: CP102279_1_1815

4. FACOAL150(anteiso) (rxn05248_c0), EC 6.2.1.2, 6.2.1.3
   ATP + CoA + fa4 => PPi + AMP + fa4coa  (cytosol)
   Genes: CP102279_1_1815

5. FACOAL150(ISO) (rxn05249_c0), EC 6.2.1.2, 6.2.1.3
   ATP + CoA + fa3 => PPi + AMP + fa3coa  (cytosol)
   Genes: CP102279_1_1815

6. FACOAL160(ISO) (rxn05250_c0), EC 6.2.1.2, 6.2.1.3
   ATP + CoA + fa6 => PPi + AMP + fa6coa  (cytosol)
   Genes: CP102279_1_1815

7. FACOAL170(anteiso) (rxn05251_c0), EC 6.2.1.2, 6.2.1.3
   ATP + CoA + fa12 => PPi + AMP + fa12coa  (cytosol)
   Genes: CP102279_1_1815

8. FACOAL170(ISO) (rxn05252_c0), EC 6.2.1.2, 6.2.1.3
   ATP + CoA + fa11 => PPi + AMP + fa11coa  (cytosol)
   Genes: CP102279_1_1815

9. acyl-coenzyme A ligase (rxn05736_c0), EC 6.2.1.2, 6.2.1.3
   ATP + CoA + Myristic acid => PPi + H+ + AMP + Myristoyl-CoA  (cytosol)
   Genes: CP102279_1_1815

10. fatty-acid-CoA ligase (decanoate transport via vectoral Co-A coupling) (rxn08448_c0), EC 6.2.1.2, 6.2.1.3
   ATP [cytosol] + CoA [cytosol] + H+ [extracellular space] + Decanoate [extracellular space] => PPi [cytosol] + 2 H+ [cytosol] + AMP [cytosol] + Decanoyl-CoA [cytosol]
   Genes: CP102279_1_1815

11. fatty-acid-CoA ligase (dodecanoate transport via vectoral Co-A coupling) (rxn08449_c0), EC 6.2.1.2, 6.2.1.3
   ATP [cytosol] + CoA [cytosol] + H+ [extracellular space] + ddca [extracellular space] => PPi [cytosol] + 2 H+ [cytosol] + AMP [cytosol] + Lauroyl-CoA [cytosol]
   Genes: CP102279_1_1815

12. fatty-acid-CoA ligase (tetradecanoate transport via vectoral Co-A coupling) (rxn08450_c0), EC 6.2.1.2, 6.2.1.3
   ATP [cytosol] + CoA [cytosol] + H+ [extracellular space] + Myristic acid [extracellular space] => PPi [cytosol] + 2 H+ [cytosol] + AMP [cytosol] + Myristoyl-CoA [cytosol]
   Genes: CP102279_1_1815

13. fatty-acid-CoA ligase (tetradecenoate transport via vectoral Co-A coupling) (rxn08451_c0), EC 6.2.1.2, 6.2.1.3
   ATP [cytosol] + CoA [cytosol] + H+ [extracellular space] + tetradecenoate [extracellular space] => PPi [cytosol] + H+ [cytosol] + AMP [cytosol] + Tetradecenoyl-CoA [cytosol]
   Genes: CP102279_1_1815

14. fatty-acid-CoA ligase (hexadecanoate transport via vectoral Co-A coupling) (rxn08452_c0), EC 6.2.1.2, 6.2.1.3
   ATP [cytosol] + CoA [cytosol] + H+ [extracellular space] + Palmitate [extracellular space] => PPi [cytosol] + 2 H+ [cytosol] + AMP [cytosol] + Palmitoyl-CoA [cytosol]
   Genes: CP102279_1_1815

15. fatty-acid-CoA ligase (hexadecenoate transport via vectoral Co-A coupling) (rxn08453_c0), EC 6.2.1.2, 6.2.1.3
   ATP [cytosol] + CoA [cytosol] + H+ [extracellular space] + hexadecenoate [extracellular space] => PPi [cytosol] + H+ [cytosol] + AMP [cytosol] + Hexadecenoyl-CoA [cytosol]
   Genes: CP102279_1_1815

16. fatty-acid-CoA ligase (octadecanoate transport via vectoral Co-A coupling) (rxn08454_c0), EC 6.2.1.2, 6.2.1.3
   ATP [cytosol] + CoA [cytosol] + H+ [extracellular space] + ocdca [extracellular space] => PPi [cytosol] + 2 H+ [cytosol] + AMP [cytosol] + strcoa [cytosol]
   Genes: CP102279_1_1815

17. fatty-acid-CoA ligase (octadecenoate transport via vectoral Co-A coupling) (rxn08455_c0), EC 6.2.1.2, 6.2.1.3
   ATP [cytosol] + CoA [cytosol] + H+ [extracellular space] + octadecenoate [extracellular space] => PPi [cytosol] + H+ [cytosol] + AMP [cytosol] + Octadecenoyl-CoA [cytosol]
   Genes: CP102279_1_1815

18. fatty-acid-CoA ligase (hexanoate transport via vectoral Co-A coupling) (rxn08456_c0), EC 6.2.1.2, 6.2.1.3
   ATP [cytosol] + CoA [cytosol] + H+ [extracellular space] + Hexanoate [extracellular space] => PPi [cytosol] + 2 H+ [cytosol] + AMP [cytosol] + Hexanoyl-CoA [cytosol]
   Genes: CP102279_1_1815

19. fatty-acid-CoA ligase (octanoate transport via vectoral Co-A coupling) (rxn08457_c0), EC 6.2.1.2, 6.2.1.3
   ATP [cytosol] + CoA [cytosol] + H+ [extracellular space] + octanoate [extracellular space] => PPi [cytosol] + 2 H+ [cytosol] + AMP [cytosol] + Octanoyl-CoA [cytosol]
   Genes: CP102279_1_1815

20. octanoyl-CoA ligase (rxn09444_c0), EC 6.2.1.2, 6.2.1.3
   ATP + CoA + octanoate => PPi + H+ + AMP + Octanoyl-CoA  (cytosol)
   Genes: CP102279_1_1815

21. fatty-acid--CoA ligase (octadecynoate) (rxn09447_c0), EC 6.2.1.2, 6.2.1.3
   ATP + CoA + octadecynoate => PPi + AMP + Octadecynoyl-CoA  (cytosol)
   Genes: CP102279_1_1815

22. acyl-coenzyme A ligase (rxn09449_c0), EC 6.2.1.2, 6.2.1.3
   ATP + CoA + ocdca => PPi + H+ + AMP + strcoa  (cytosol)
   Genes: CP102279_1_1815

23. acyl-coenzyme A ligase (rxn09452_c0), EC 6.2.1.2, 6.2.1.3
   ATP + CoA + ddca => PPi + H+ + AMP + Lauroyl-CoA  (cytosol)
   Genes: CP102279_1_1815

24. fatty-acid--CoA ligase (decanoate), peroxisomal (rxn09453_c0), EC 6.2.1.2, 6.2.1.3
   ATP + CoA + Decanoate => PPi + H+ + AMP + Decanoyl-CoA  (cytosol)
   Genes: CP102279_1_1815

25. fatty-acid--CoA ligase (Iso-C16:1) (rxn10019_c0), EC 6.2.1.2, 6.2.1.3
   ATP + CoA + Fatty acid (Iso-C16:1) <=> PPi + H+ + AMP + Iso-C16:1 CoA  (cytosol)
   Genes: CP102279_1_1815

26. fatty-acid--CoA ligase (anteiso-C17:1) (rxn10020_c0), EC 6.2.1.2, 6.2.1.3
   ATP + CoA + Fatty acid (Anteiso-C17:1) <=> PPi + H+ + AMP + Anteiso-C17:1 CoA  (cytosol)
   Genes: CP102279_1_1815

27. fatty-acid--CoA ligase (Iso-C17:1) (rxn10021_c0), EC 6.2.1.2, 6.2.1.3
   ATP + CoA + Fatty acid (Iso-C17:1) <=> PPi + H+ + AMP + Iso-C17:1 CoA  (cytosol)
   Genes: CP102279_1_1815

28. fatty-acid--CoA ligase (Iso-C14:0) (rxn10404_c0), EC 6.2.1.2, 6.2.1.3
   ATP + CoA + fa1 => PPi + AMP + Iso-C14:0 CoA  (cytosol)
   Genes: CP102279_1_1815

29. fatty-acid--CoA ligase (anteiso-C15:0) (rxn10405_c0), EC 6.2.1.2, 6.2.1.3
   ATP + CoA + fa4 => PPi + AMP + Anteiso-C15:0 CoA  (cytosol)
   Genes: CP102279_1_1815

30. fatty-acid--CoA ligase (Iso-C15:0) (rxn10406_c0), EC 6.2.1.2, 6.2.1.3
   ATP + CoA + fa3 => PPi + AMP + Iso-C15:0 CoA  (cytosol)
   Genes: CP102279_1_1815

31. fatty-acid--CoA ligase (Iso-C16:0) (rxn10407_c0), EC 6.2.1.2, 6.2.1.3
   ATP + CoA + fa6 => PPi + AMP + Iso-C16:0 CoA  (cytosol)
   Genes: CP102279_1_1815

32. fatty-acid--CoA ligase (Iso-C17:0) (rxn10409_c0), EC 6.2.1.2, 6.2.1.3
   ATP + CoA + fa11 => PPi + AMP + Iso-C17:0 CoA  (cytosol)
   Genes: CP102279_1_1815

33. acyl coa transferase (c18:1(c9)) (rxn12282_c0), EC 6.2.1.2, 6.2.1.3
   ATP + CoA + Oleate => PPi + H+ + AMP + cis-octadec-9-enoyl-coa  (cytosol)
   Genes: CP102279_1_1815